Metabolic pathways - Pseudoalteromonas issachenkonii (part 1 of 3)
KEGG pathway pia01100
Organism: Pseudoalteromonas issachenkonii (Prokaryotes > Bacteria > other Gammaproteobacteria > Pseudoalteromonas)
Projected from a reference pathway through KEGG orthologs, so not all of it need apply to this organism.
Only part of this genome's gene assignments is listed here.
Class: Pathway map

[beta-Oxidation (module M00087, complete in this genome)]
(1) Palmitoyl-CoA <=> trans-Hexadec-2-enoyl-CoA. Reaction R01279.
(2) trans-Hexadec-2-enoyl-CoA <=> (S)-3-Hydroxyhexadecanoyl-CoA. (S)-3-Hydroxyhexadecanoyl-CoA <=> trans-Hexadec-2-enoyl-CoA + H2O (R04738, EC 4.2.1.17). Catalysed by 3-hydroxyacyl-CoA dehydrogenase / enoyl-CoA hydratase / 3-hydroxybutyryl-CoA epimerase: PI2015_1012.
(3) (S)-3-Hydroxyhexadecanoyl-CoA <=> 3-Oxopalmitoyl-CoA. (S)-3-Hydroxyhexadecanoyl-CoA + NAD+ <=> 3-Oxopalmitoyl-CoA + NADH + H+ (R04737, EC 1.1.1.35). Catalysed by 3-hydroxyacyl-CoA dehydrogenase / enoyl-CoA hydratase / 3-hydroxybutyryl-CoA epimerase: PI2015_1012.
(4) 3-Oxopalmitoyl-CoA <=> Tetradecanoyl-CoA + Acetyl-CoA. Tetradecanoyl-CoA + Acetyl-CoA <=> CoA + 3-Oxopalmitoyl-CoA (R03991, EC 2.3.1.16). Catalysed by acetyl-CoA acyltransferase: PI2015_1011.
(5) Tetradecanoyl-CoA <=> trans-Tetradec-2-enoyl-CoA. Reaction R03990.
(6) trans-Tetradec-2-enoyl-CoA <=> (S)-3-Hydroxytetradecanoyl-CoA. (S)-3-Hydroxytetradecanoyl-CoA <=> trans-Tetradec-2-enoyl-CoA + H2O (R04740, EC 4.2.1.17). Catalysed by 3-hydroxyacyl-CoA dehydrogenase / enoyl-CoA hydratase / 3-hydroxybutyryl-CoA epimerase: PI2015_1012.
(7) (S)-3-Hydroxytetradecanoyl-CoA <=> 3-Oxotetradecanoyl-CoA. (S)-3-Hydroxytetradecanoyl-CoA + NAD+ <=> 3-Oxotetradecanoyl-CoA + NADH (R04739, EC 1.1.1.35). Catalysed by 3-hydroxyacyl-CoA dehydrogenase / enoyl-CoA hydratase / 3-hydroxybutyryl-CoA epimerase: PI2015_1012.
(8) 3-Oxotetradecanoyl-CoA <=> Lauroyl-CoA + Acetyl-CoA. Lauroyl-CoA + Acetyl-CoA <=> CoA + 3-Oxotetradecanoyl-CoA (R03858, EC 2.3.1.16). Catalysed by acetyl-CoA acyltransferase: PI2015_1011.
(9) Lauroyl-CoA <=> 2-trans-Dodecenoyl-CoA. Reaction R03857.
(10) 2-trans-Dodecenoyl-CoA <=> (S)-3-Hydroxydodecanoyl-CoA. (S)-3-Hydroxydodecanoyl-CoA <=> 2-trans-Dodecenoyl-CoA + H2O (R04170, EC 4.2.1.17). Catalysed by 3-hydroxyacyl-CoA dehydrogenase / enoyl-CoA hydratase / 3-hydroxybutyryl-CoA epimerase: PI2015_1012.
(11) (S)-3-Hydroxydodecanoyl-CoA <=> 3-Oxododecanoyl-CoA. (S)-3-Hydroxydodecanoyl-CoA + NAD+ <=> 3-Oxododecanoyl-CoA + NADH + H+ (R04741, EC 1.1.1.35). Catalysed by 3-hydroxyacyl-CoA dehydrogenase / enoyl-CoA hydratase / 3-hydroxybutyryl-CoA epimerase: PI2015_1012.
(12) 3-Oxododecanoyl-CoA <=> Decanoyl-CoA + Acetyl-CoA. Decanoyl-CoA + Acetyl-CoA <=> CoA + 3-Oxododecanoyl-CoA (R04742, EC 2.3.1.16). Catalysed by acetyl-CoA acyltransferase: PI2015_1011.
(13) Decanoyl-CoA <=> trans-Dec-2-enoyl-CoA. Reaction R04754.
(14) trans-Dec-2-enoyl-CoA <=> (S)-Hydroxydecanoyl-CoA. (S)-Hydroxydecanoyl-CoA <=> trans-Dec-2-enoyl-CoA + H2O (R04744, EC 4.2.1.17). Catalysed by 3-hydroxyacyl-CoA dehydrogenase / enoyl-CoA hydratase / 3-hydroxybutyryl-CoA epimerase: PI2015_1012.
(15) (S)-Hydroxydecanoyl-CoA <=> 3-Oxodecanoyl-CoA. Reaction R04743.
(16) 3-Oxodecanoyl-CoA <=> Octanoyl-CoA + Acetyl-CoA. Octanoyl-CoA + Acetyl-CoA <=> CoA + 3-Oxodecanoyl-CoA (R03778, EC 2.3.1.16). Catalysed by acetyl-CoA acyltransferase: PI2015_1011.
(17) Octanoyl-CoA <=> trans-Oct-2-enoyl-CoA. Reaction R03777.
(18) trans-Oct-2-enoyl-CoA <=> (S)-3-Hydroxyoctanoyl-CoA. (S)-3-Hydroxyoctanoyl-CoA <=> trans-Oct-2-enoyl-CoA + H2O (R04746, EC 4.2.1.17). Catalysed by 3-hydroxyacyl-CoA dehydrogenase / enoyl-CoA hydratase / 3-hydroxybutyryl-CoA epimerase: PI2015_1012.
(19) (S)-3-Hydroxyoctanoyl-CoA <=> 3-Oxooctanoyl-CoA. (S)-3-Hydroxyoctanoyl-CoA + NAD+ <=> 3-Oxooctanoyl-CoA + NADH + H+ (R04745, EC 1.1.1.35). Catalysed by 3-hydroxyacyl-CoA dehydrogenase / enoyl-CoA hydratase / 3-hydroxybutyryl-CoA epimerase: PI2015_1012.
(20) 3-Oxooctanoyl-CoA <=> Hexanoyl-CoA + Acetyl-CoA. Hexanoyl-CoA + Acetyl-CoA <=> CoA + 3-Oxooctanoyl-CoA (R04747, EC 2.3.1.16). Catalysed by acetyl-CoA acyltransferase: PI2015_1011.
(21) Hexanoyl-CoA <=> trans-Hex-2-enoyl-CoA. Reaction R04751.
(22) trans-Hex-2-enoyl-CoA <=> (S)-Hydroxyhexanoyl-CoA. (S)-Hydroxyhexanoyl-CoA <=> trans-Hex-2-enoyl-CoA + H2O (R04749, EC 4.2.1.17). Catalysed by 3-hydroxyacyl-CoA dehydrogenase / enoyl-CoA hydratase / 3-hydroxybutyryl-CoA epimerase: PI2015_1012.
(23) (S)-Hydroxyhexanoyl-CoA <=> 3-Oxohexanoyl-CoA. (S)-Hydroxyhexanoyl-CoA + NAD+ <=> 3-Oxohexanoyl-CoA + NADH + H+ (R04748, EC 1.1.1.35). Catalysed by 3-hydroxyacyl-CoA dehydrogenase / enoyl-CoA hydratase / 3-hydroxybutyryl-CoA epimerase: PI2015_1012.
(24) 3-Oxohexanoyl-CoA <=> Butanoyl-CoA + Acetyl-CoA. Acetyl-CoA + Butanoyl-CoA <=> CoA + 3-Oxohexanoyl-CoA (R01177, EC 2.3.1.16, 2.3.1.9). Catalysed by acetyl-CoA C-acetyltransferase: PI2015_1451, PI2015_1516; acetyl-CoA acyltransferase: PI2015_1011.
(25) Butanoyl-CoA <=> Crotonoyl-CoA. Reaction R01175.
(26) Crotonoyl-CoA <=> (S)-3-Hydroxybutanoyl-CoA. (S)-3-Hydroxybutanoyl-CoA <=> Crotonoyl-CoA + H2O (R03026, EC 4.2.1.17). Catalysed by 3-hydroxyacyl-CoA dehydrogenase / enoyl-CoA hydratase / 3-hydroxybutyryl-CoA epimerase: PI2015_1012.
(27) (S)-3-Hydroxybutanoyl-CoA <=> Acetoacetyl-CoA. (S)-3-Hydroxybutanoyl-CoA + NAD+ <=> Acetoacetyl-CoA + NADH + H+ (R01975, EC 1.1.1.35). Catalysed by 3-hydroxyacyl-CoA dehydrogenase / enoyl-CoA hydratase / 3-hydroxybutyryl-CoA epimerase: PI2015_1012.
(28) Acetoacetyl-CoA <=> Acetyl-CoA. 2 Acetyl-CoA <=> CoA + Acetoacetyl-CoA (R00238, EC 2.3.1.16, 2.3.1.9). Catalysed by acetyl-CoA C-acetyltransferase: PI2015_1451, PI2015_1516; acetyl-CoA acyltransferase: PI2015_1011.

[Fatty acid biosynthesis, elongation (module M00083, complete in this genome)]
(1) Acetyl-[acyl-carrier protein] + Malonyl-[acyl-carrier protein] <=> Acetoacetyl-[acp]. Reaction R04355.
(2) Acetoacetyl-[acp] <=> (3R)-3-Hydroxybutanoyl-[acyl-carrier protein]. Reaction R04533.
(3) (3R)-3-Hydroxybutanoyl-[acyl-carrier protein] <=> But-2-enoyl-[acyl-carrier protein]. (3R)-3-Hydroxybutanoyl-[acyl-carrier protein] <=> But-2-enoyl-[acyl-carrier protein] + H2O (R04428, EC 4.2.1.59). Catalysed by 3-hydroxyacyl-[acyl-carrier protein] dehydratase / trans-2-decenoyl-[acyl-carrier protein] isomerase: PI2015_1474.
(4) But-2-enoyl-[acyl-carrier protein] <=> Butyryl-[acp]. Butyryl-[acp] + NAD+ <=> But-2-enoyl-[acyl-carrier protein] + NADH + H+ (R04429, EC 1.3.1.9). Catalysed by enoyl-[acyl-carrier protein] reductase / trans-2-enoyl-CoA reductase (NAD+): PI2015_0825.
(5) Butyryl-[acp] + Malonyl-[acyl-carrier protein] <=> 3-Oxohexanoyl-[acp]. Reaction R04952.
(6) 3-Oxohexanoyl-[acp] <=> (3R)-3-Hydroxyhexanoyl-[acyl-carrier protein]. Reaction R04953.
(7) (3R)-3-Hydroxyhexanoyl-[acyl-carrier protein] <=> trans-Hex-2-enoyl-[acp]. (3R)-3-Hydroxyhexanoyl-[acyl-carrier protein] <=> trans-Hex-2-enoyl-[acp] + H2O (R04954, EC 4.2.1.59). Catalysed by 3-hydroxyacyl-[acyl-carrier protein] dehydratase / trans-2-decenoyl-[acyl-carrier protein] isomerase: PI2015_1474.
(8) trans-Hex-2-enoyl-[acp] <=> Hexanoyl-[acp]. Hexanoyl-[acp] + NAD+ <=> trans-Hex-2-enoyl-[acp] + NADH + H+ (R04955, EC 1.3.1.9). Catalysed by enoyl-[acyl-carrier protein] reductase / trans-2-enoyl-CoA reductase (NAD+): PI2015_0825.
(9) Hexanoyl-[acp] + Malonyl-[acyl-carrier protein] <=> 3-Oxooctanoyl-[acp]. Reaction R04957.
(10) 3-Oxooctanoyl-[acp] <=> (3R)-3-Hydroxyoctanoyl-[acyl-carrier protein]. Reaction R04536.
(11) (3R)-3-Hydroxyoctanoyl-[acyl-carrier protein] <=> trans-Oct-2-enoyl-[acp]. (3R)-3-Hydroxyoctanoyl-[acyl-carrier protein] <=> trans-Oct-2-enoyl-[acp] + H2O (R04537, EC 4.2.1.59). Catalysed by 3-hydroxyacyl-[acyl-carrier protein] dehydratase / trans-2-decenoyl-[acyl-carrier protein] isomerase: PI2015_1474.
(12) trans-Oct-2-enoyl-[acp] <=> Octanoyl-[acp]. Octanoyl-[acp] + NAD+ <=> trans-Oct-2-enoyl-[acp] + NADH + H+ (R04958, EC 1.3.1.9). Catalysed by enoyl-[acyl-carrier protein] reductase / trans-2-enoyl-CoA reductase (NAD+): PI2015_0825.
(13) Octanoyl-[acp] + Malonyl-[acyl-carrier protein] <=> 3-Oxodecanoyl-[acp]. Reaction R04960.
(14) 3-Oxodecanoyl-[acp] <=> (3R)-3-Hydroxydecanoyl-[acyl-carrier protein]. Reaction R04534.
(15) (3R)-3-Hydroxydecanoyl-[acyl-carrier protein] <=> trans-Dec-2-enoyl-[acp]. (3R)-3-Hydroxydecanoyl-[acyl-carrier protein] <=> trans-Dec-2-enoyl-[acp] + H2O (R04535, EC 4.2.1.59). Catalysed by 3-hydroxyacyl-[acyl-carrier protein] dehydratase / trans-2-decenoyl-[acyl-carrier protein] isomerase: PI2015_1474.
(16) trans-Dec-2-enoyl-[acp] <=> Decanoyl-[acp]. Decanoyl-[acp] + NAD+ <=> trans-Dec-2-enoyl-[acp] + NADH + H+ (R04961, EC 1.3.1.9). Catalysed by enoyl-[acyl-carrier protein] reductase / trans-2-enoyl-CoA reductase (NAD+): PI2015_0825.
(17) Decanoyl-[acp] + Malonyl-[acyl-carrier protein] <=> 3-Oxododecanoyl-[acp]. Reaction R04963.
(18) 3-Oxododecanoyl-[acp] <=> (3R)-3-Hydroxydodecanoyl-[acyl-carrier protein]. Reaction R04964.
(19) (3R)-3-Hydroxydodecanoyl-[acyl-carrier protein] <=> trans-Dodec-2-enoyl-[acp]. (3R)-3-Hydroxydodecanoyl-[acyl-carrier protein] <=> trans-Dodec-2-enoyl-[acp] + H2O (R04965, EC 4.2.1.59). Catalysed by 3-hydroxyacyl-[acyl-carrier protein] dehydratase / trans-2-decenoyl-[acyl-carrier protein] isomerase: PI2015_1474.
(20) trans-Dodec-2-enoyl-[acp] <=> Dodecanoyl-[acyl-carrier protein]. Dodecanoyl-[acyl-carrier protein] + NAD+ <=> trans-Dodec-2-enoyl-[acp] + NADH + H+ (R04724, EC 1.3.1.9). Catalysed by enoyl-[acyl-carrier protein] reductase / trans-2-enoyl-CoA reductase (NAD+): PI2015_0825.
(21) Dodecanoyl-[acyl-carrier protein] + Malonyl-[acyl-carrier protein] <=> 3-Oxotetradecanoyl-[acp]. Reaction R04726.
(22) 3-Oxotetradecanoyl-[acp] <=> (3R)-3-Hydroxytetradecanoyl-[acyl-carrier protein]. Reaction R04566.
(23) (3R)-3-Hydroxytetradecanoyl-[acyl-carrier protein] <=> trans-Tetradec-2-enoyl-[acp]. (3R)-3-Hydroxytetradecanoyl-[acyl-carrier protein] <=> trans-Tetradec-2-enoyl-[acp] + H2O (R04568, EC 4.2.1.59). Catalysed by 3-hydroxyacyl-[acyl-carrier protein] dehydratase / trans-2-decenoyl-[acyl-carrier protein] isomerase: PI2015_1474.
(24) trans-Tetradec-2-enoyl-[acp] <=> Tetradecanoyl-[acp]. Tetradecanoyl-[acp] + NAD+ <=> trans-Tetradec-2-enoyl-[acp] + NADH + H+ (R04966, EC 1.3.1.9). Catalysed by enoyl-[acyl-carrier protein] reductase / trans-2-enoyl-CoA reductase (NAD+): PI2015_0825.
(25) Tetradecanoyl-[acp] + Malonyl-[acyl-carrier protein] <=> 3-Oxohexadecanoyl-[acp]. Reaction R04968.
(26) 3-Oxohexadecanoyl-[acp] <=> (3R)-3-Hydroxypalmitoyl-[acyl-carrier protein]. Reaction R04543.
(27) (3R)-3-Hydroxypalmitoyl-[acyl-carrier protein] <=> trans-Hexadec-2-enoyl-[acp]. (3R)-3-Hydroxypalmitoyl-[acyl-carrier protein] <=> trans-Hexadec-2-enoyl-[acp] + H2O (R04544, EC 4.2.1.59). Catalysed by 3-hydroxyacyl-[acyl-carrier protein] dehydratase / trans-2-decenoyl-[acyl-carrier protein] isomerase: PI2015_1474.
(28) trans-Hexadec-2-enoyl-[acp] <=> Hexadecanoyl-[acp]. Hexadecanoyl-[acp] + NAD+ <=> trans-Hexadec-2-enoyl-[acp] + NADH + H+ (R04969, EC 1.3.1.9). Catalysed by enoyl-[acyl-carrier protein] reductase / trans-2-enoyl-CoA reductase (NAD+): PI2015_0825.

[Glycolysis (Embden-Meyerhof pathway), glucose => pyruvate (module M00001, complete in this genome)]
(1) alpha-D-Glucose <=> alpha-D-Glucose 6-phosphate. ATP + alpha-D-Glucose <=> ADP + alpha-D-Glucose 6-phosphate (R01786, EC 2.7.1.2). Catalysed by glucokinase: PI2015_1349.
(2) alpha-D-Glucose 6-phosphate <=> D-Fructose 6-phosphate (R13199, EC 5.3.1.9). Catalysed by glucose-6-phosphate isomerase: PI2015_1825.
(3) D-Fructose 6-phosphate <=> D-Fructose 1,6-bisphosphate. ATP + D-Fructose 6-phosphate <=> ADP + D-Fructose 1,6-bisphosphate (R00756, EC 2.7.1.11). Catalysed by 6-phosphofructokinase 1: PI2015_1485.
(4) D-Fructose 1,6-bisphosphate <=> Glycerone phosphate + D-Glyceraldehyde 3-phosphate (R01068, EC 4.1.2.13). Catalysed by fructose-bisphosphate aldolase, class II: PI2015_1882, PI2015_2410.
(5) Glycerone phosphate <=> D-Glyceraldehyde 3-phosphate. D-Glyceraldehyde 3-phosphate <=> Glycerone phosphate (R01015, EC 5.3.1.1). Catalysed by triosephosphate isomerase (TIM): PI2015_2114.
(6) D-Glyceraldehyde 3-phosphate <=> 3-Phospho-D-glyceroyl phosphate. D-Glyceraldehyde 3-phosphate + Orthophosphate + NAD+ <=> 3-Phospho-D-glyceroyl phosphate + NADH + H+ (R01061, EC 1.2.1.12). Catalysed by glyceraldehyde 3-phosphate dehydrogenase (phosphorylating): PI2015_1115, PI2015_1353.
(7) 3-Phospho-D-glyceroyl phosphate <=> 3-Phospho-D-glycerate. ATP + 3-Phospho-D-glycerate <=> ADP + 3-Phospho-D-glyceroyl phosphate (R01512, EC 2.7.2.3). Catalysed by phosphoglycerate kinase: PI2015_2411.
(8) 3-Phospho-D-glycerate <=> 2-Phospho-D-glycerate. 2-Phospho-D-glycerate <=> 3-Phospho-D-glycerate (R01518, EC 5.4.2.11). Catalysed by 2,3-bisphosphoglycerate-dependent phosphoglycerate mutase: PI2015_2120.
(9) 2-Phospho-D-glycerate <=> Phosphoenolpyruvate. 2-Phospho-D-glycerate <=> Phosphoenolpyruvate + H2O (R00658, EC 4.2.1.11). Catalysed by enolase 1/2/3: PI2015_2263.
(10) Phosphoenolpyruvate <=> Pyruvate. ATP + Pyruvate <=> ADP + Phosphoenolpyruvate (R00200, EC 2.7.1.40). Catalysed by pyruvate kinase: PI2015_1400.

[Deoxyribonucleotide biosynthesis, ADP/GDP/CDP/UDP => dATP/dGTP/dCTP/dUTP (module M00053, complete in this genome)]
(1) ADP <=> dADP. dADP + Thioredoxin disulfide + H2O <=> Thioredoxin + ADP (R02017, EC 1.17.4.1). Catalysed by ribonucleoside-diphosphate reductase alpha chain: PI2015_1416; ribonucleoside-diphosphate reductase beta chain: PI2015_1415.
(2) dADP <=> dATP. ATP + dADP <=> ADP + dATP (R01137, EC 2.7.4.6). Catalysed by nucleoside-diphosphate kinase: PI2015_3216.
(3) New starting compound: GDP <=> dGDP. dGDP + Thioredoxin disulfide + H2O <=> GDP + Thioredoxin (R02019, EC 1.17.4.1). Catalysed by ribonucleoside-diphosphate reductase alpha chain: PI2015_1416; ribonucleoside-diphosphate reductase beta chain: PI2015_1415.
(4) dGDP <=> dGTP. ATP + dGDP <=> ADP + dGTP (R01857, EC 2.7.4.6). Catalysed by nucleoside-diphosphate kinase: PI2015_3216.
(5) New starting compound: CDP <=> dCDP. dCDP + Thioredoxin disulfide + H2O <=> Thioredoxin + CDP (R02024, EC 1.17.4.1). Catalysed by ribonucleoside-diphosphate reductase alpha chain: PI2015_1416; ribonucleoside-diphosphate reductase beta chain: PI2015_1415.
(6) dCDP <=> dCTP. ATP + dCDP <=> ADP + dCTP (R02326, EC 2.7.4.6). Catalysed by nucleoside-diphosphate kinase: PI2015_3216.
(7) New starting compound: UDP <=> dUDP. dUDP + Thioredoxin disulfide + H2O <=> Thioredoxin + UDP (R02018, EC 1.17.4.1). Catalysed by ribonucleoside-diphosphate reductase alpha chain: PI2015_1416; ribonucleoside-diphosphate reductase beta chain: PI2015_1415.
(8) dUDP <=> dUTP. ATP + dUDP <=> ADP + dUTP (R02331, EC 2.7.4.6). Catalysed by nucleoside-diphosphate kinase: PI2015_3216.

[UDP-MurNAc biosynthesis, Fru-6P => UDP-MurNAc (module M00995, complete in this genome)]
(1) D-Fructose 6-phosphate <=> D-Glucosamine 6-phosphate. L-Glutamine + D-Fructose 6-phosphate <=> L-Glutamate + D-Glucosamine 6-phosphate (R00768, EC 2.6.1.16). Catalysed by glutamine---fructose-6-phosphate transaminase (isomerizing): PI2015_3012, PI2015_3176.
(2) D-Glucosamine 6-phosphate <=> alpha-D-Glucosamine 1-phosphate. alpha-D-Glucosamine 1-phosphate <=> D-Glucosamine 6-phosphate (R02060, EC 5.4.2.10). Catalysed by phosphoglucosamine mutase: PI2015_2115.
(3) alpha-D-Glucosamine 1-phosphate <=> N-Acetyl-alpha-D-glucosamine 1-phosphate. Acetyl-CoA + alpha-D-Glucosamine 1-phosphate <=> CoA + N-Acetyl-alpha-D-glucosamine 1-phosphate (R05332, EC 2.3.1.157). Catalysed by bifunctional UDP-N-acetylglucosamine pyrophosphorylase / glucosamine-1-phosphate N-acetyltransferase: PI2015_3020.
(4) N-Acetyl-alpha-D-glucosamine 1-phosphate <=> UDP-N-acetyl-alpha-D-glucosamine. UTP + N-Acetyl-alpha-D-glucosamine 1-phosphate <=> Diphosphate + UDP-N-acetyl-alpha-D-glucosamine (R00416, EC 2.7.7.23). Catalysed by bifunctional UDP-N-acetylglucosamine pyrophosphorylase / glucosamine-1-phosphate N-acetyltransferase: PI2015_3020.
(5) UDP-N-acetyl-alpha-D-glucosamine <=> UDP-N-acetyl-3-(1-carboxyvinyl)-D-glucosamine. Phosphoenolpyruvate + UDP-N-acetyl-alpha-D-glucosamine <=> UDP-N-acetyl-3-(1-carboxyvinyl)-D-glucosamine + Orthophosphate (R00660, EC 2.5.1.7). Catalysed by UDP-N-acetylglucosamine 1-carboxyvinyltransferase: PI2015_0426.
(6) UDP-N-acetyl-3-(1-carboxyvinyl)-D-glucosamine <=> UDP-N-acetylmuramate. UDP-N-acetylmuramate + NAD+ <=> UDP-N-acetyl-3-(1-carboxyvinyl)-D-glucosamine + NADH + H+ (R03191, EC 1.3.1.98). Catalysed by UDP-N-acetylmuramate dehydrogenase: PI2015_2926. Alternatively: UDP-N-acetylmuramate + NADP+ <=> UDP-N-acetyl-3-(1-carboxyvinyl)-D-glucosamine + NADPH + H+ (R03192, EC 1.3.1.98). Catalysed by UDP-N-acetylmuramate dehydrogenase: PI2015_2926.

[De novo purine biosynthesis, PRPP + glutamine => IMP (module M00048, complete in this genome)]
(1) 5-Phospho-alpha-D-ribose 1-diphosphate + L-Glutamine <=> 5-Phosphoribosylamine. Reaction R01072.
(2) 5-Phosphoribosylamine <=> 5'-Phosphoribosylglycinamide. ATP + 5-Phosphoribosylamine + Glycine <=> ADP + Orthophosphate + 5'-Phosphoribosylglycinamide (R04144, EC 6.3.4.13). Catalysed by phosphoribosylamine---glycine ligase: PI2015_2682.
(3) 5'-Phosphoribosylglycinamide <=> 5'-Phosphoribosyl-N-formylglycinamide. Reaction R04325 or R06974.
(4) 5'-Phosphoribosyl-N-formylglycinamide <=> 2-(Formamido)-N1-(5'-phosphoribosyl)acetamidine. ATP + 5'-Phosphoribosyl-N-formylglycinamide + L-Glutamine + H2O <=> ADP + Orthophosphate + 2-(Formamido)-N1-(5'-phosphoribosyl)acetamidine + L-Glutamate (R04463, EC 6.3.5.3). Catalysed by phosphoribosylformylglycinamidine synthase: PI2015_0737.
(5) 2-(Formamido)-N1-(5'-phosphoribosyl)acetamidine <=> Aminoimidazole ribotide. Reaction R04208.
(6) Aminoimidazole ribotide <=> 5-Carboxyamino-1-(5-phospho-D-ribosyl)imidazole. Reaction R07404.
(7) 5-Carboxyamino-1-(5-phospho-D-ribosyl)imidazole <=> 1-(5-Phospho-D-ribosyl)-5-amino-4-imidazolecarboxylate (R07405, EC 5.4.99.18). Catalysed by 5-(carboxyamino)imidazole ribonucleotide mutase: PI2015_1501.
(8) 1-(5-Phospho-D-ribosyl)-5-amino-4-imidazolecarboxylate <=> 1-(5'-Phosphoribosyl)-5-amino-4-(N-succinocarboxamide)-imidazole. Reaction R04591.
(9) 1-(5'-Phosphoribosyl)-5-amino-4-(N-succinocarboxamide)-imidazole <=> 1-(5'-Phosphoribosyl)-5-amino-4-imidazolecarboxamide. 1-(5'-Phosphoribosyl)-5-amino-4-(N-succinocarboxamide)-imidazole <=> Fumarate + 1-(5'-Phosphoribosyl)-5-amino-4-imidazolecarboxamide (R04559, EC 4.3.2.2). Catalysed by adenylosuccinate lyase: PI2015_1612.
(10) 1-(5'-Phosphoribosyl)-5-amino-4-imidazolecarboxamide <=> 1-(5'-Phosphoribosyl)-5-formamido-4-imidazolecarboxamide. 10-Formyltetrahydrofolate + 1-(5'-Phosphoribosyl)-5-amino-4-imidazolecarboxamide <=> Tetrahydrofolate + 1-(5'-Phosphoribosyl)-5-formamido-4-imidazolecarboxamide (R04560, EC 2.1.2.3). Catalysed by phosphoribosylaminoimidazolecarboxamide formyltransferase / IMP cyclohydrolase: PI2015_2680.
(11) 1-(5'-Phosphoribosyl)-5-formamido-4-imidazolecarboxamide <=> IMP. IMP + H2O <=> 1-(5'-Phosphoribosyl)-5-formamido-4-imidazolecarboxamide (R01127, EC 3.5.4.10). Catalysed by phosphoribosylaminoimidazolecarboxamide formyltransferase / IMP cyclohydrolase: PI2015_2680.

[Citrate cycle, first carbon oxidation, oxaloacetate => 2-oxoglutarate (module M00010, complete in this genome)]
(1) Oxaloacetate + Acetyl-CoA <=> Citrate. Reaction R00351.
(2) Citrate <=> Isocitrate. Citrate <=> cis-Aconitate + H2O (R01325, EC 4.2.1.3). Catalysed by aconitate hydratase 2 / 2-methylisocitrate dehydratase: PI2015_1276. Then: Isocitrate <=> cis-Aconitate + H2O (R01900, EC 4.2.1.3). Catalysed by aconitate hydratase 2 / 2-methylisocitrate dehydratase: PI2015_1276. Alternatively: Citrate <=> Isocitrate (R01324, EC 4.2.1.3). Catalysed by aconitate hydratase 2 / 2-methylisocitrate dehydratase: PI2015_1276.
(3) Isocitrate <=> 2-Oxoglutarate. Isocitrate + NADP+ <=> Oxalosuccinate + NADPH + H+ (R01899, EC 1.1.1.42). Catalysed by isocitrate dehydrogenase: PI2015_1269. Then: Oxalosuccinate <=> 2-Oxoglutarate + CO2 (R00268, EC 1.1.1.42). Catalysed by isocitrate dehydrogenase: PI2015_1269. Alternatively: Isocitrate + NADP+ <=> 2-Oxoglutarate + CO2 + NADPH + H+ (R00267, EC 1.1.1.42). Catalysed by isocitrate dehydrogenase: PI2015_1269.

[Lysine biosynthesis, succinyl-DAP pathway, aspartate => lysine (module M00016, complete in this genome)]
(1) L-Aspartate <=> 4-Phospho-L-aspartate. Reaction R00480.
(2) 4-Phospho-L-aspartate <=> L-Aspartate 4-semialdehyde. L-Aspartate 4-semialdehyde + Orthophosphate + NADP+ <=> 4-Phospho-L-aspartate + NADPH + H+ (R02291, EC 1.2.1.11). Catalysed by aspartate-semialdehyde dehydrogenase: PI2015_3620.
(3) L-Aspartate 4-semialdehyde <=> (2S,4S)-4-Hydroxy-2,3,4,5-tetrahydrodipicolinate. Reaction R10147.
(4) (2S,4S)-4-Hydroxy-2,3,4,5-tetrahydrodipicolinate <=> 2,3,4,5-Tetrahydrodipicolinate. Reaction R04198 or R04199.
(5) 2,3,4,5-Tetrahydrodipicolinate <=> N-Succinyl-2-L-amino-6-oxoheptanedioate. Succinyl-CoA + 2,3,4,5-Tetrahydrodipicolinate + H2O <=> CoA + N-Succinyl-2-L-amino-6-oxoheptanedioate (R04365, EC 2.3.1.117). Catalysed by 2,3,4,5-tetrahydropyridine-2,6-dicarboxylate N-succinyltransferase: PI2015_2055.
(6) N-Succinyl-2-L-amino-6-oxoheptanedioate <=> N-Succinyl-LL-2,6-diaminoheptanedioate. N-Succinyl-LL-2,6-diaminoheptanedioate + 2-Oxoglutarate <=> N-Succinyl-2-L-amino-6-oxoheptanedioate + L-Glutamate (R04475, EC 2.6.1.17). Catalysed by acetylornithine/N-succinyldiaminopimelate aminotransferase: PI2015_0209, PI2015_3515.
(7) N-Succinyl-LL-2,6-diaminoheptanedioate <=> LL-2,6-Diaminoheptanedioate. N-Succinyl-LL-2,6-diaminoheptanedioate + H2O <=> Succinate + LL-2,6-Diaminoheptanedioate (R02734, EC 3.5.1.18). Catalysed by succinyl-diaminopimelate desuccinylase: PI2015_0956.
(8) LL-2,6-Diaminoheptanedioate <=> meso-2,6-Diaminoheptanedioate (R02735, EC 5.1.1.7). Catalysed by diaminopimelate epimerase: PI2015_0092.
(9) meso-2,6-Diaminoheptanedioate <=> L-Lysine. meso-2,6-Diaminoheptanedioate <=> L-Lysine + CO2 (R00451, EC 4.1.1.20). Catalysed by diaminopimelate decarboxylase: PI2015_0093, PI2015_0193.

[Ornithine biosynthesis, glutamate => ornithine (module M00028, complete in this genome)]
(1) L-Glutamate <=> N-Acetyl-L-glutamate. Acetyl-CoA + L-Glutamate <=> CoA + N-Acetyl-L-glutamate (R00259, EC 2.3.1.1). Catalysed by argininosuccinate lyase / amino-acid N-acetyltransferase: PI2015_0780.
(2) N-Acetyl-L-glutamate <=> N-Acetyl-L-glutamate 5-phosphate. ATP + N-Acetyl-L-glutamate <=> ADP + N-Acetyl-L-glutamate 5-phosphate (R02649, EC 2.7.2.8). Catalysed by acetylglutamate kinase: PI2015_0777.
(3) N-Acetyl-L-glutamate 5-phosphate <=> N-Acetyl-L-glutamate 5-semialdehyde. N-Acetyl-L-glutamate 5-semialdehyde + Orthophosphate + NADP+ <=> N-Acetyl-L-glutamate 5-phosphate + NADPH + H+ (R03443, EC 1.2.1.38). Catalysed by N-acetyl-gamma-glutamyl-phosphate reductase: PI2015_0776.
(4) N-Acetyl-L-glutamate 5-semialdehyde <=> N-Acetylornithine. N-Acetylornithine + 2-Oxoglutarate <=> N-Acetyl-L-glutamate 5-semialdehyde + L-Glutamate (R02283, EC 2.6.1.11). Catalysed by acetylornithine/N-succinyldiaminopimelate aminotransferase: PI2015_0209, PI2015_3515.
(5) N-Acetylornithine <=> L-Ornithine. N-Acetylornithine + H2O <=> Acetate + L-Ornithine (R00669, EC 3.5.1.16). Catalysed by acetylornithine deacetylase: PI2015_0775.

[Leucine degradation, leucine => acetoacetate + acetyl-CoA (module M00036, complete in this genome)]
(1) L-Leucine <=> 4-Methyl-2-oxopentanoate. Reaction R01090.
(2) 4-Methyl-2-oxopentanoate + Enzyme N6-(lipoyl)lysine => [Dihydrolipoyllysine-residue (2-methylpropanoyl)transferase] S-(3-methylbutanoyl)dihydrolipoyllysine. 4-Methyl-2-oxopentanoate + Thiamin diphosphate <=> 3-Methyl-1-hydroxybutyl-ThPP + CO2 (R07601, EC 1.2.4.4). Catalysed by 2-oxoisovalerate dehydrogenase E1 component subunit alpha: PI2015_1551; 2-oxoisovalerate dehydrogenase E1 component subunit beta: PI2015_1550. Then: 3-Methyl-1-hydroxybutyl-ThPP + Enzyme N6-(lipoyl)lysine <=> [Dihydrolipoyllysine-residue (2-methylpropanoyl)transferase] S-(3-methylbutanoyl)dihydrolipoyllysine + Thiamin diphosphate (R07602, EC 1.2.4.4). Catalysed by 2-oxoisovalerate dehydrogenase E1 component subunit alpha: PI2015_1551; 2-oxoisovalerate dehydrogenase E1 component subunit beta: PI2015_1550.
(3) [Dihydrolipoyllysine-residue (2-methylpropanoyl)transferase] S-(3-methylbutanoyl)dihydrolipoyllysine <=> 3-Methylbutanoyl-CoA + Enzyme N6-(dihydrolipoyl)lysine. 3-Methylbutanoyl-CoA + Enzyme N6-(dihydrolipoyl)lysine <=> CoA + [Dihydrolipoyllysine-residue (2-methylpropanoyl)transferase] S-(3-methylbutanoyl)dihydrolipoyllysine (R04097, EC 2.3.1.168). Catalysed by 2-oxoisovalerate dehydrogenase E2 component (dihydrolipoyl transacylase): PI2015_1549.
(4) Enzyme N6-(dihydrolipoyl)lysine <=> Enzyme N6-(lipoyl)lysine. Enzyme N6-(dihydrolipoyl)lysine + NAD+ <=> Enzyme N6-(lipoyl)lysine + NADH + H+ (R07618, EC 1.8.1.4). Catalysed by dihydrolipoyl dehydrogenase: PI2015_2243, PI2015_2640.
(5) From the product of step 3: 3-Methylbutanoyl-CoA <=> 3-Methylcrotonyl-CoA. Reaction R04095.
(6) 3-Methylcrotonyl-CoA <=> 3-Methylglutaconyl-CoA. Reaction R04138.
(7) 3-Methylglutaconyl-CoA <=> (S)-3-Hydroxy-3-methylglutaryl-CoA. Reaction R02085.
(8) (S)-3-Hydroxy-3-methylglutaryl-CoA <=> Acetoacetate. (S)-3-Hydroxy-3-methylglutaryl-CoA <=> Acetyl-CoA + Acetoacetate (R01360, EC 4.1.3.4). Catalysed by hydroxymethylglutaryl-CoA lyase: PI2015_1445.

[Adenine ribonucleotide biosynthesis, IMP => ADP,ATP (module M00049, complete in this genome)]
(1) IMP <=> N6-(1,2-Dicarboxyethyl)-AMP. GTP + IMP + L-Aspartate <=> GDP + Orthophosphate + N6-(1,2-Dicarboxyethyl)-AMP (R01135, EC 6.3.4.4). Catalysed by adenylosuccinate synthase: PI2015_2755.
(2) N6-(1,2-Dicarboxyethyl)-AMP <=> AMP. N6-(1,2-Dicarboxyethyl)-AMP <=> Fumarate + AMP (R01083, EC 4.3.2.2). Catalysed by adenylosuccinate lyase: PI2015_1612.
(3) AMP <=> ADP. ATP + AMP <=> 2 ADP (R00127, EC 2.7.4.3). Catalysed by adenylate kinase: PI2015_1762.
(4) ADP <=> ATP. ATP + NDP <=> ADP + Nucleoside triphosphate (R00331, EC 2.7.4.6). Catalysed by nucleoside-diphosphate kinase: PI2015_3216.

[Glycogen biosynthesis, glucose-1P => glycogen/starch (module M00854, complete in this genome)]
(1) D-Glucose 1-phosphate <=> UDP-glucose. UTP + D-Glucose 1-phosphate <=> Diphosphate + UDP-glucose (R00289, EC 2.7.7.9). Catalysed by UTP--glucose-1-phosphate uridylyltransferase: PI2015_0487, PI2015_1227, PI2015_2255.
(2) UDP-glucose <=> Amylose. Reaction R00292.
(3) From the substrate of step 1: D-Glucose 1-phosphate <=> ADP-glucose. ATP + D-Glucose 1-phosphate <=> Diphosphate + ADP-glucose (R00948, EC 2.7.7.27). Catalysed by glucose-1-phosphate adenylyltransferase: PI2015_3525.
(4) ADP-glucose <=> Amylose. ADP-glucose + Amylose <=> ADP + Amylose (R02421, EC 2.4.1.21). Catalysed by starch synthase: PI2015_3526.
(5) Amylose <=> Starch (R02110, EC 2.4.1.18). Catalysed by 1,4-alpha-glucan branching enzyme: PI2015_3522.

[UDP-MurNAc biosynthesis, anhMurNAc => UDP-MurNAc (module M00996, complete in this genome)]
(1) 1,6-Anhydro-N-acetyl-beta-muramate <=> N-Acetylmuramic acid 6-phosphate. ATP + 1,6-Anhydro-N-acetyl-beta-muramate + H2O <=> ADP + N-Acetylmuramic acid 6-phosphate (R12755, EC 2.7.1.170). Catalysed by anhydro-N-acetylmuramic acid kinase: PI2015_3194.
(2) N-Acetylmuramic acid 6-phosphate <=> N-Acetylmuramate. N-Acetylmuramic acid 6-phosphate + H2O <=> N-Acetylmuramate + Orthophosphate (R11785, EC 3.1.3.105). Catalysed by N-acetyl-D-muramate 6-phosphate phosphatase: PI2015_1417.
(3) N-Acetylmuramate <=> N-Acetylmuramic acid alpha-1-phosphate. N-Acetylmuramate + ATP <=> N-Acetylmuramic acid alpha-1-phosphate + ADP (R11024, EC 2.7.1.221). Catalysed by N-acetylmuramate 1-kinase: PI2015_2607.
(4) N-Acetylmuramic acid alpha-1-phosphate <=> UDP-N-acetylmuramate. N-Acetylmuramic acid alpha-1-phosphate + UTP <=> UDP-N-acetylmuramate + Diphosphate (R11025, EC 2.7.7.99). Catalysed by N-acetyl-alpha-D-muramate 1-phosphate uridylyltransferase: PI2015_2606.

[Pentose phosphate pathway, non-oxidative phase, fructose-6P => ribose-5P (module M00007, complete in this genome)]
(1) D-Fructose 6-phosphate + D-Glyceraldehyde 3-phosphate <=> D-Erythrose 4-phosphate + D-Xylulose 5-phosphate (R01067, EC 2.2.1.1). Catalysed by transketolase: PI2015_2326.
(2) D-Erythrose 4-phosphate + D-Fructose 6-phosphate <=> Sedoheptulose 7-phosphate + D-Glyceraldehyde 3-phosphate. Reaction R08575.
(3) Sedoheptulose 7-phosphate + D-Glyceraldehyde 3-phosphate <=> D-Ribose 5-phosphate + D-Xylulose 5-phosphate (R01641, EC 2.2.1.1). Catalysed by transketolase: PI2015_2326.
(4) D-Xylulose 5-phosphate <=> D-Ribulose 5-phosphate. D-Ribulose 5-phosphate <=> D-Xylulose 5-phosphate (R01529, EC 5.1.3.1). Catalysed by ribulose-phosphate 3-epimerase: PI2015_0309.
(5) D-Ribulose 5-phosphate <=> D-Ribose 5-phosphate. Reaction R01056.

[Biotin biosynthesis, pimeloyl-ACP/CoA => biotin (module M00123, complete in this genome)]
(1) Pimeloyl-[acyl-carrier protein] <=> 8-Amino-7-oxononanoate. Pimeloyl-[acyl-carrier protein] + L-Alanine <=> 8-Amino-7-oxononanoate + Acyl-carrier protein + CO2 (R10124, EC 2.3.1.47). Catalysed by 8-amino-7-oxononanoate synthase: PI2015_1527.
(2) New starting compound: Pimeloyl-CoA <=> 8-Amino-7-oxononanoate. Pimeloyl-CoA + L-Alanine <=> 8-Amino-7-oxononanoate + CoA + CO2 (R03210, EC 2.3.1.47). Catalysed by 8-amino-7-oxononanoate synthase: PI2015_1527.
(3) 8-Amino-7-oxononanoate <=> 7,8-Diaminononanoate. Reaction R03231.
(4) 7,8-Diaminononanoate <=> Dethiobiotin. ATP + 7,8-Diaminononanoate + CO2 <=> ADP + Orthophosphate + Dethiobiotin (R03182, EC 6.3.3.3). Catalysed by dethiobiotin synthetase: PI2015_1525.
(5) Dethiobiotin <=> Biotin. Reaction R01078.

[Arginine biosynthesis, ornithine => arginine (module M00844, complete in this genome)]
(1) Carbamoyl phosphate + L-Ornithine <=> L-Citrulline. Carbamoyl phosphate + L-Ornithine <=> Orthophosphate + L-Citrulline (R01398, EC 2.1.3.3). Catalysed by ornithine carbamoyltransferase: PI2015_0778.
(2) L-Citrulline + L-Aspartate <=> N-(L-Arginino)succinate. ATP + L-Citrulline + L-Aspartate <=> AMP + Diphosphate + N-(L-Arginino)succinate (R01954, EC 6.3.4.5). Catalysed by argininosuccinate synthase: PI2015_0779.
(3) N-(L-Arginino)succinate <=> L-Arginine + Fumarate. N-(L-Arginino)succinate <=> Fumarate + L-Arginine (R01086, EC 4.3.2.1). Catalysed by argininosuccinate lyase / amino-acid N-acetyltransferase: PI2015_0780.

[Phosphatidylethanolamine (PE) biosynthesis, PA => PS => PE (module M00093, complete in this genome)]
(1) Phosphatidate <=> CDP-diacylglycerol. CTP + Phosphatidate <=> Diphosphate + CDP-diacylglycerol (R01799, EC 2.7.7.41). Catalysed by phosphatidate cytidylyltransferase: PI2015_2047.
